Pentose phosphate pathway in Enterococcus saccharolyticus ATCC 43076
Subsystem of AGORA2 Enterococcus saccharolyticus ATCC 43076, a genome-scale metabolic model of Enterococcus saccharolyticus ATCC 43076, version 2.01. It holds 23 reactions and 39 genes.

- ATP + 2-deoxy-D-ribose → 2-deoxy-D-ribose 5-phosphate(2-) + ADP + H+ in the cytosol. Deoxyribokinase (EC 2.7.1.15), encoded by WP_016175759.1 or I572_RS11715.
- 2-deoxy-D-ribose 5-phosphate(2-) ⇌ Acetaldehyde + Glyceraldehyde 3-phosphate in the cytosol. 2-Deoxy-D-ribose-5-phosphate acetaldehyde-lyase (EC 4.1.2.4), encoded by I572_RS00345.
- 2-Dehydro-3-deoxy-D-gluconate 6-phosphate ⇌ Glyceraldehyde 3-phosphate + Pyruvate in the cytosol. 2-dehydro-3-deoxy-D-gluconate-6-phosphate (EC 4.1.2.14), encoded by 1139996.4.1991_1.peg.
- Glyceraldehyde 3-phosphate + Sedoheptulose 7-phosphate ⇌ D-Erythrose 4-phosphate + D-Fructose 6-phosphate in the cytosol. Transaldolase (EC 2.2.1.2), encoded by 1139996.4.643_41.peg.
- Sedoheptulose 1,7-bisphosphate ⇌ Dihydroxyacetone phosphate + D-Erythrose 4-phosphate in the cytosol. Sedoheptulose 1,7-bisphosphate D-glyceraldehyde-3-phosphate-lyase (EC 4.1.2.13), encoded by I572_RS04825.
- D-Erythrose 4-phosphate + D-xylulose 5-phosphate(2-) ⇌ D-Fructose 6-phosphate + Glyceraldehyde 3-phosphate in the cytosol. Transketolase (EC 2.2.1.1), encoded by 1139996.4.1610_42.peg.
- alpha-D-Ribose 5-phosphate + D-xylulose 5-phosphate(2-) ⇌ Glyceraldehyde 3-phosphate + Sedoheptulose 7-phosphate in the cytosol. Transketolase (EC 2.2.1.1), encoded by 1139996.4.1610_42.peg.
- ATP + Sedoheptulose 7-phosphate → ADP + H+ + Sedoheptulose 1,7-bisphosphate in the cytosol. ATPSedoheptulose 7-phosphate 1-phosphotransferase (EC 2.7.1.11), encoded by (WP_016174422.1 or WP_016175544.1 or I572_RS10640 or I572_RS04970) or I572_RS03120.
- 2-Deoxy-D-ribose 1-phosphate ⇌ 2-deoxy-D-ribose 5-phosphate(2-) in the cytosol. 2-Deoxy-D-Ribose 1-Phosphate 1, 5-Phosphomutase Ec:5.4.2.7, encoded by WP_016176317.1 or I572_RS00380.
- beta-D-glucose 6-phosphate + NADP+ ⇌ 6-phospho-D-glucono-1,5-lactone + H+ + NADPH in the cytosol. beta-D-Glucose-6-phosphateNADP+ 1-oxoreductase (EC 1.1.1.49), encoded by 1139996.4.2244_46.peg.
- 6-phospho-D-glucono-1,5-lactone + H2O → 6-Phospho-D-gluconate + H+ in the cytosol. 6-Phosphogluconolactonase (EC 3.1.1.31), encoded by 1139996.4.776_32.peg.
- 6-Phospho-D-gluconate + NADP+ → CO2 + NADPH + D-ribulose 5-phosphate(2-) in the cytosol. Phosphogluconate Dehydrogenase (EC 1.1.1.351, 1.1.1.44), encoded by 1139996.4.2120_18.peg.
- D-ribulose 5-phosphate(2-) ⇌ D-xylulose 5-phosphate(2-) in the cytosol. Ribulose 5-Phosphate 3-Epimerase (EC 5.1.3.1), encoded by WP_016173825.1 or I572_RS01960.
- alpha-D-Ribose 5-phosphate ⇌ D-ribulose 5-phosphate(2-) in the cytosol. Ribose-5-Phosphate Isomerase (EC 5.3.1.6), encoded by 1139996.4.19_40.peg or 1139996.4.55_40.peg or 1139996.4.82_39.peg.
- D-Glucose 6-phosphate + NADP+ → 6-phospho-D-glucono-1,5-lactone + H+ + NADPH in the cytosol. glucose 6-phosphate dehydrogenase, encoded by 1139996.4.2244_46.peg.
- ATP + D-gluconate → 6-Phospho-D-gluconate + ADP + H+ in the cytosol. gluconokinase (EC 2.7.1.12), encoded by I572_RS03330 or I572_RS03330.
- beta D-glucose + NAD+ ⇌ Gluconolactone + H+ + NADH in the cytosol. beta-D-Glucose:NAD+ 1-oxoreductase (EC 1.1.1.47), encoded by 1139996.4.1478_16.peg.
- beta D-glucose + NADP+ ⇌ Gluconolactone + H+ + NADPH in the cytosol. beta-D-Glucose:NADP+ 1-oxoreductase (EC 1.1.1.47), encoded by 1139996.4.1478_16.peg.
- Sedoheptulose + ATP ⇌ Sedoheptulose 1-phosphate + ADP + H+ in the cytosol. ATP:Sedoheptulose 1-Phosphotransferase (EC 2.7.1.3), encoded by I572_RS00325.
- alpha-D-Ribose 1-phosphate ⇌ alpha-D-Ribose 5-phosphate in the cytosol. Phosphopentomutase (EC 5.4.2.-, 5.4.2.2, 5.4.2.7), encoded by (I572_RS00380 or WP_016176317.1) or (WP_016174305.1 or I572_RS04745 or I572_RS02715 or I572_RS04380 or WP_016176097.1 or I572_RS01475 or I572_RS12605).
- ATP + alpha-D-Ribose 5-phosphate ⇌ AMP + H+ + 5-Phospho-alpha-D-ribose 1-diphosphate in the cytosol. Phosphoribosylpyrophosphate Synthetase (EC 2.7.6.1), encoded by (I572_RS01400 or WP_016174162.1 or I572_RS03650) or (WP_016175795.1 or WP_016174137.1).
- ATP + D-ribose → ADP + H+ + alpha-D-Ribose 5-phosphate in the cytosol. Ribokinase (EC 2.7.1.15), encoded by WP_016175759.1 or I572_RS11715.
- ATP + D-ribulose → ADP + H+ + D-ribulose 5-phosphate(2-) in the cytosol. D-Ribulokinase (EC 2.7.1.47), encoded by I572_RS01365 or WP_016176121.1.

Genes: WP_016175759.1, I572_RS11715, I572_RS00345, 1139996.4.1991_1.peg, I572_RS04825, 1139996.4.2244_46.peg, 1139996.4.2120_18.peg, I572_RS03330, 1139996.4.1478_16.peg, I572_RS00325, WP_016174422.1, WP_016175544.1, I572_RS10640, I572_RS04970, I572_RS03120, 1139996.4.776_32.peg, I572_RS00380, WP_016176317.1, WP_016174305.1, I572_RS04745, I572_RS02715, I572_RS04380, WP_016176097.1, I572_RS01475, I572_RS12605, I572_RS01400, WP_016174162.1, I572_RS03650, WP_016175795.1, WP_016174137.1, I572_RS01365, WP_016176121.1, WP_016173825.1, I572_RS01960, 1139996.4.19_40.peg, 1139996.4.55_40.peg, 1139996.4.82_39.peg, 1139996.4.643_41.peg, 1139996.4.1610_42.peg